# Cysteine and methionine metabolism - Glaesserella parasuis KL0318
KEGG pathway hpak00270
Organism: Glaesserella parasuis KL0318 (Prokaryotes > Bacteria > other Gammaproteobacteria > Glaesserella)
The steps and any description are KEGG's general ones. This genome's genes are matched to them by orthology.
Class: Metabolism > Amino acid metabolism

[Methionine biosynthesis, aspartate => homoserine => methionine (module M00017, complete in this genome)]
Step 1: L-Aspartate => 4-Phospho-L-aspartate. ATP + L-Aspartate <=> ADP + 4-Phospho-L-aspartate (R00480, EC 2.7.2.4). Catalysed by bifunctional aspartokinase / homoserine dehydrogenase 1: thrA (JT17_08805).
Step 2: 4-Phospho-L-aspartate => L-Aspartate 4-semialdehyde. L-Aspartate 4-semialdehyde + Orthophosphate + NADP+ <=> 4-Phospho-L-aspartate + NADPH + H+ (R02291, EC 1.2.1.11). Catalysed by aspartate-semialdehyde dehydrogenase: JT17_10540.
Step 3: L-Aspartate 4-semialdehyde <=> L-Homoserine. L-Homoserine + NAD+ <=> L-Aspartate 4-semialdehyde + NADH + H+ (R01773, EC 1.1.1.3). Catalysed by bifunctional aspartokinase / homoserine dehydrogenase 1: thrA. Alternatively: L-Homoserine + NADP+ <=> L-Aspartate 4-semialdehyde + NADPH + H+ (R01775, EC 1.1.1.3). Catalysed by bifunctional aspartokinase / homoserine dehydrogenase 1: thrA.
Step 4: L-Homoserine <=> O-Succinyl-L-homoserine. Succinyl-CoA + L-Homoserine <=> CoA + O-Succinyl-L-homoserine (R01777, EC 2.3.1.46). Catalysed by homoserine O-acetyltransferase/O-succinyltransferase: JT17_02935.
Step 5: O-Succinyl-L-homoserine => L-Cystathionine. O-Succinyl-L-homoserine + L-Cysteine <=> L-Cystathionine + Succinate (R03260, EC 2.5.1.48). Catalysed by cystathionine gamma-synthase: JT17_03770.
Step 6: From the product of step 3: L-Homoserine => O-Phospho-L-homoserine. ATP + L-Homoserine <=> ADP + O-Phospho-L-homoserine (R01771, EC 2.7.1.39). Catalysed by homoserine kinase: JT17_08800.
Step 7: O-Phospho-L-homoserine => L-Cystathionine. Reaction R13363. No gene is listed for this step.
Step 8: L-Cystathionine => L-Homocysteine. L-Cystathionine + H2O <=> L-Homocysteine + Ammonia + Pyruvate (R01286, EC 4.4.1.13). Catalysed by cysteine-S-conjugate beta-lyase: JT17_03445.
Step 9: L-Homocysteine => L-Methionine. 5-Methyltetrahydropteroyltri-L-glutamate + L-Homocysteine <=> Tetrahydropteroyltri-L-glutamate + L-Methionine (R04405, EC 2.1.1.14). Catalysed by 5-methyltetrahydropteroyltriglutamate--homocysteine methyltransferase: JT17_05290.

[Cysteine biosynthesis, serine => cysteine (module M00021, complete in this genome)]
Step 1: L-Serine <=> O-Acetyl-L-serine. L-Serine + Acetyl-CoA <=> O-Acetyl-L-serine + CoA (R00586, EC 2.3.1.30). Catalysed by serine O-acetyltransferase: JT17_07100.
Step 2: O-Acetyl-L-serine + Hydrogen sulfide => L-Cysteine. O-Acetyl-L-serine + Hydrogen sulfide <=> L-Cysteine + Acetate (R00897, EC 2.5.1.47). Catalysed by cysteine synthase: JT17_05315.

[Cysteine biosynthesis, methionine => cysteine (module M00609, partly present)]
Step 1: L-Methionine => S-Adenosyl-L-methionine. Orthophosphate + Diphosphate + S-Adenosyl-L-methionine <=> ATP + L-Methionine + H2O (R00177, EC 2.5.1.6). Catalysed by S-adenosylmethionine synthetase: JT17_01115.
Step 2: S-Adenosyl-L-methionine => S-Adenosyl-L-homocysteine. Reaction R10404. No gene is listed for this step.
Step 3: S-Adenosyl-L-homocysteine => S-Ribosyl-L-homocysteine. S-Adenosyl-L-homocysteine + H2O <=> S-Ribosyl-L-homocysteine + Adenine (R00194, EC 3.2.2.9). Catalysed by adenosylhomocysteine nucleosidase: JT17_07330.
Step 4: S-Ribosyl-L-homocysteine => L-Homocysteine. S-Ribosyl-L-homocysteine <=> (S)-4,5-Dihydroxypentane-2,3-dione + L-Homocysteine (R01291, EC 4.4.1.21). Catalysed by S-ribosylhomocysteine lyase: JT17_03305.
Step 5: L-Homocysteine => L-Cystathionine. Reaction R10305. No gene is listed for this step.
Step 6: L-Cystathionine <=> L-Cysteine. Reaction R01001. No gene is listed for this step.

[Further reactions]
- 5'-Methylthioadenosine => 5-Methylthio-D-ribose. 5'-Methylthioadenosine + H2O <=> Adenine + 5-Methylthio-D-ribose (R01401, EC 3.2.2.9). Catalysed by adenosylhomocysteine nucleosidase: JT17_07330.
- 5'-Methylthioadenosine => S-Methyl-5-thio-D-ribose 1-phosphate. 5'-Methylthioadenosine + Orthophosphate <=> Adenine + S-Methyl-5-thio-D-ribose 1-phosphate (R01402, EC 2.4.2.28). Catalysed by purine-nucleoside/S-methyl-5'-thioadenosine phosphorylase / adenosine deaminase: JT17_11490.
- S-Adenosyl-L-methionine => S-Adenosyl-L-homocysteine. S-Adenosyl-L-methionine + DNA cytosine <=> S-Adenosyl-L-homocysteine + 5-Methylcytosine in DNA (R04858, EC 2.1.1.37). Catalysed by DNA (cytosine-5)-methyltransferase 1: JT17_02310, JT17_04590.
- L-Homoserine => O-Acetyl-L-homoserine. Acetyl-CoA + L-Homoserine <=> CoA + O-Acetyl-L-homoserine (R01776, EC 2.3.1.31). Catalysed by homoserine O-acetyltransferase/O-succinyltransferase: JT17_02935.
- O-Acetyl-L-homoserine => L-Homocysteine. O-Acetyl-L-homoserine + Thiosulfate + Thioredoxin + H+ <=> L-Homocysteine + Sulfite + Thioredoxin disulfide + Acetate (R02026). Catalysed by cystathionine gamma-synthase: JT17_03770.
- O-Acetyl-L-homoserine => L-Cystathionine. O-Acetyl-L-homoserine + L-Cysteine <=> L-Cystathionine + Acetate (R03217, EC 2.5.1.48). Catalysed by cystathionine gamma-synthase: JT17_03770.
- O-Succinyl-L-homoserine => 2-Oxobutanoate. O-Succinyl-L-homoserine + H2O <=> 2-Oxobutanoate + Succinate + Ammonia (R00999, EC 2.5.1.48). Catalysed by cystathionine gamma-synthase: JT17_03770.
- 2-Oxobutanoate <=> (S)-2-Aminobutanoate. (S)-2-Aminobutanoate + 2-Oxoglutarate <=> 2-Oxobutanoate + L-Glutamate (R10991, EC 2.6.1.42). Catalysed by branched-chain amino acid aminotransferase: JT17_04630.
- O-Succinyl-L-homoserine => L-Homocysteine. O-Succinyl-L-homoserine + Hydrogen sulfide <=> L-Homocysteine + Succinate (R01288, EC 2.5.1.48). Catalysed by cystathionine gamma-synthase: JT17_03770.
- L-Cysteine <=> Pyruvate. L-Cysteine + H2O <=> Hydrogen sulfide + Pyruvate + Ammonia (R00782, EC 4.4.1.13). Catalysed by cysteine-S-conjugate beta-lyase: JT17_03445.
- 3-Sulfino-L-alanine => 3-Sulfinylpyruvate. 3-Sulfino-L-alanine + 2-Oxoglutarate <=> 3-Sulfinylpyruvate + L-Glutamate (R02619, EC 2.6.1.1). Catalysed by aspartate aminotransferase: JT17_01575.
- L-Cysteine <=> Mercaptopyruvate. L-Cysteine + 2-Oxoglutarate <=> Mercaptopyruvate + Glutamate (R00896, EC 2.6.1.1). Catalysed by aspartate aminotransferase: JT17_01575.
- L-Cysteate <=> 3-Sulfopyruvate. L-Cysteate + 2-Oxoglutarate <=> 3-Sulfopyruvate + L-Glutamate (R02433, EC 2.6.1.1). Catalysed by aspartate aminotransferase: JT17_01575.
- L-Cystine => Thiocysteine. L-Cystine + H2O <=> Pyruvate + Ammonia + Thiocysteine (R02408, EC 4.4.1.13). Catalysed by cysteine-S-conjugate beta-lyase: JT17_03445.
- L-Serine => Dehydroalanine. L-Serine <=> Dehydroalanine + H2O (R00590, EC 4.3.1.17). Catalysed by L-serine dehydratase: JT17_03150.
- O-Phospho-L-serine <=> 3-Phosphonooxypyruvate. O-Phospho-L-serine + 2-Oxoglutarate <=> 3-Phosphonooxypyruvate + L-Glutamate (R04173, EC 2.6.1.52). Catalysed by phosphoserine aminotransferase: JT17_01865.
- 3-Phosphonooxypyruvate <=> 3-Phospho-D-glycerate. 3-Phospho-D-glycerate + NAD+ <=> 3-Phosphonooxypyruvate + NADH + H+ (R01513, EC 1.1.1.95). Catalysed by D-3-phosphoglycerate dehydrogenase / 2-oxoglutarate reductase: JT17_09535.
- O-Phospho-L-serine => L-Cysteine. O-Phospho-L-serine + Hydrogen sulfide <=> L-Cysteine + Orthophosphate (R07274, EC 2.5.1.47). Catalysed by cysteine synthase: JT17_05315.
- (2R)-3-Sulfolactate <=> 3-Sulfopyruvate. (2R)-3-Sulfolactate + NAD+ <=> 3-Sulfopyruvate + NADH + H+ (R07136, EC 1.1.1.37). Catalysed by malate dehydrogenase: JT17_10635.

[Modules complete in this genome]
- Cysteine biosynthesis, serine => cysteine (M00021)
- Methionine biosynthesis, aspartate => homoserine => methionine (M00017)
